One subsystem of BR_LR_Cellulose (itsamit/BovineGut), a genome-scale metabolic model of an organism or community that the file does not name: 8 reactions and 2 genes.
The model file names no subsystems; reactions are grouped by the subsystem or pathway that their identifiers have in BiGG, VMH, KEGG or MetaCyc, so a group may be only a fragment of its pathway.

reaction | equation | compartment | EC | gene rule | PMID
rxn07312 | Cycloartenol + S-Adenosyl-L-methionine <-> 24-Methylenecycloartanol + S-Adenosyl-homocysteine + H+ | c0br | 2.1.1.41 | fig|6666666.1104739.peg.877 | -
S-Adenosyl-L-methionine:zymosterol C-methyltransferase | Zymosterol + S-Adenosyl-L-methionine <-> Fecosterol + S-Adenosyl-homocysteine + H+ | c0br | 2.1.1.41 | fig|6666666.1104739.peg.877 | -
(S)-2,3-Epoxysqualene mutase (cyclizing, lanosterol-forming) | Lanosterol <-> Squalene 2,3-oxide | c0br | 5.4.99.7 | unknown gene | -
Farnesyl-diphosphate:farnesyl-diphosphate farnesyltransferase | 2 Farnesyldiphosphate -> Presqualene diphosphate + PPi + H+ | c0br | 2.5.1.-, 2.5.1.103, 2.5.1.21 | - | -
presqualene-diphosphate diphosphate-lyase (reducing, squalene-forming) | NADPH + Presqualene diphosphate -> NADP + PPi + Supraene | c0br | 1.3.1.96, 2.5.1.21 | - | -
squalene,NADPH:oxygen oxidoreductase (2,3-epoxidizing) | Reduced flavoprotein + O2 + H+ + Supraene -> Oxidized flavoprotein + H2O + Squalene 2,3-oxide | c0br | 1.14.13.132, 1.14.99.7 | - | -
rxn07312 | S-Adenosyl-L-methionine + Cycloartenol <-> S-Adenosyl-homocysteine + 24-Methylenecycloartanol + H+ | c0lr | 2.1.1.41 | fig|6666666.1104740.peg.1173 | -
S-Adenosyl-L-methionine:zymosterol C-methyltransferase | Zymosterol + S-Adenosyl-L-methionine <-> Fecosterol + S-Adenosyl-homocysteine + H+ | c0lr | 2.1.1.41 | fig|6666666.1104740.peg.1173 | -

Genes: fig|6666666.1104739.peg.877, fig|6666666.1104740.peg.1173

Subsystem: Steroid biosynthesis